Oxidative Phosphorylation in Chlorobaculum parvum NCIB 8327
Subsystem of KBase model GCF_000020505.1, a genome-scale metabolic model of Chlorobaculum parvum NCIB 8327. It holds 7 reactions and 18 genes.
The model file names no subsystems; reactions are grouped by the subsystem or pathway that their identifiers have in BiGG, VMH, KEGG or MetaCyc, so a group may be only a fragment of its pathway.

reaction | equation | compartment | EC | gene rule | PMID
hydrogenase (ubiquinone-8: 2 protons) | 2 H+ [cytosol] + H2 [cytosol] + Ubiquinone-8 [cytosol] → 2 H+ [extracellular space] + Ubiquinol-8 [cytosol] | several | 1.18.99.1 | (CPAR_RS06565 and CPAR_RS06560) or (CPAR_RS08445 and CPAR_RS06555) | -
succinate dehyrdogenase | FADH2 + Ubiquinone-8 → FAD + H+ + Ubiquinol-8 | cytosol | - | CPAR_RS10255 and CPAR_RS09740 and CPAR_RS10260 and CPAR_RS09745 | -
quinone reductase | NADH + H+ + 2-Demethylmenaquinone 8 → NAD + 2-Demethylmenaquinol 8 | cytosol | 1.6.5.2, 1.6.5.3 | CPAR_RS07650 | -
Hydrogenase (Demethylmenaquinone-8: 2 protons) | 2 H+ [cytosol] + H2 [cytosol] + 2-Demethylmenaquinone 8 [cytosol] → 2 H+ [extracellular space] + 2-Demethylmenaquinol 8 [cytosol] | several | 1.18.99.1 | CPAR_RS06565 and CPAR_RS06560 | -
NADH dehydrogenase (menaquinone-8 & 0 protons) | NADH + H+ + Menaquinone 8 → NAD + Menaquinol 8 | cytosol | 1.6.5.3 | CPAR_RS07650 | -
cytochrome oxidase bd (menaquinol-8: 2 protons) | 0.5 O2 [cytosol] + 2 H+ [cytosol] + Menaquinol 8 [cytosol] → H2O [cytosol] + 2 H+ [extracellular space] + Menaquinone 8 [cytosol] | several | - | CPAR_RS08775 or CPAR_RS04490 or CPAR_RS08445 or CPAR_RS08780 or CPAR_RS04500 or CPAR_RS08450 or CPAR_RS10265 or CPAR_RS04505 or CPAR_RS04495 or CPAR_RS09735 | -
Hydrogenase (menaquinone8: 2 protons) | 2 H+ [cytosol] + H2 [cytosol] + Menaquinone 8 [cytosol] → 2 H+ [extracellular space] + Menaquinol 8 [cytosol] | several | 1.18.99.1 | CPAR_RS06565 and CPAR_RS06560 | -

Genes: CPAR_RS06565, CPAR_RS06560, CPAR_RS08445, CPAR_RS06555, CPAR_RS10255, CPAR_RS09740, CPAR_RS10260, CPAR_RS09745, CPAR_RS07650, CPAR_RS08775, CPAR_RS04490, CPAR_RS08780, CPAR_RS04500, CPAR_RS08450, CPAR_RS10265, CPAR_RS04505, CPAR_RS04495, CPAR_RS09735